A KEGG organism pathway
Organism: Brucella abortus A13334 (Prokaryotes > Bacteria > Alphaproteobacteria > Brucella)
Derived from the reference map by orthology, which does not show that the pathway is active here.

Reaction sequence 1 (genes listed for only part of it):
(1) Pyruvate => (R)-2-Methylmalate. Reaction R07399. No gene is listed for this step.
(2) (R)-2-Methylmalate <=> 2-Methylmaleate. (R)-2-Methylmalate <=> 2-Methylmaleate + H2O (R03896, EC 4.2.1.35). Catalysed by 3-isopropylmalate/(R)-2-methylmalate dehydratase large subunit: BAA13334_I00942; 3-isopropylmalate/(R)-2-methylmalate dehydratase small subunit: BAA13334_II00797.
(3) 2-Methylmaleate <=> D-erythro-3-Methylmalate. 2-Methylmaleate + H2O <=> D-erythro-3-Methylmalate (R03898, EC 4.2.1.35). Catalysed by 3-isopropylmalate/(R)-2-methylmalate dehydratase large subunit: BAA13334_I00942; 3-isopropylmalate/(R)-2-methylmalate dehydratase small subunit: BAA13334_II00797.
(4) D-erythro-3-Methylmalate <=> 2-Oxobutanoate. 2-Oxobutanoate + CO2 + NADH + H+ <=> D-erythro-3-Methylmalate + NAD+ (R00994, EC 1.1.1.85). Catalysed by 3-isopropylmalate dehydrogenase: BAA13334_II00785.

Further reactions:
- Pyruvate => (S)-2-Acetolactate. (S)-2-Acetolactate + CO2 <=> 2 Pyruvate (R00226, EC 2.2.1.6). Catalysed by acetolactate synthase I/II/III large subunit: BAA13334_I01756, BAA13334_II00683; acetolactate synthase I/III small subunit: BAA13334_I01758.
- Itaconate <=> Itaconyl-CoA. ATP + Itaconate + CoA <=> ADP + Orthophosphate + Itaconyl-CoA (R02404, EC 6.2.1.5). Catalysed by succinyl-CoA synthetase alpha subunit: BAA13334_I00909; succinyl-CoA synthetase beta subunit: BAA13334_I00908.
- Itaconyl-CoA <=> Itaconate. Succinyl-CoA + Itaconate <=> Succinate + Itaconyl-CoA (R02407, EC 2.8.3.-). Catalysed by itaconate CoA-transferase: BAA13334_II00473.
- (S)-2-Methylmalate <=> (3S)-Citramalyl-CoA. Succinyl-CoA + (S)-2-Methylmalate <=> Succinate + (3S)-Citramalyl-CoA (R03154, EC 2.8.3.22). Catalysed by itaconate CoA-transferase: BAA13334_II00473.

This pathway is C5-Branched dibasic acid metabolism - Brucella abortus A13334.
KEGG pathway baa00660
Class: Metabolism > Carbohydrate metabolism
